Lactobacillus crispatus strain UMNLC14 (Tjmoutinho/Lactobacillus): Glyoxylate and dicarboxylate metabolism
Organism: Lactobacillus crispatus
4 reactions and 3 genes.
The model file names no subsystems; reactions are grouped by the subsystem or pathway that their identifiers have in BiGG, VMH, KEGG or MetaCyc, so a group may be only a fragment of its pathway.

reaction | equation | compartment | EC | gene rule | PMID
Glycolate:NADP+ oxidoreductase | NADP + Glycolate <-> NADPH + Glyoxalate + H+ | cytosol | 1.1.1.26, 1.1.1.79 | 47770__SBML_DOTOSBML_DOT__peg_._1780 and 47770__SBML_DOTOSBML_DOT__peg_._1780 | -
Glycolate:NAD+ oxidoreductase | NAD + Glycolate <-> NADH + Glyoxalate + H+ | cytosol | 1.1.1.26, 1.1.1.29, 1.1.99.14 | (47770__SBML_DOTOSBML_DOT__peg_._1780 and 47770__SBML_DOTOSBML_DOT__peg_._1780) or 47770__SBML_DOTOSBML_DOT__peg_._1780 | -
4-hydroxy-2-oxoglutarate glyoxylate-lyase (pyruvate-forming) | 4-Hydroxy-2-oxoglutarate <-> Pyruvate + Glyoxalate | cytosol | 4.1.3.16, 4.1.3.42 | (47770__SBML_DOTOSBML_DOT__peg_._971 and 47770__SBML_DOTOSBML_DOT__peg_._971) or 47770__SBML_DOTOSBML_DOT__peg_._971 | -
hydroxypyruvate carboxy-lyase (glycolaldehyde-forming) | H+ + Hydroxypyruvate <-> CO2 + Glycolaldehyde | cytosol | 4.1.1.40 | 47770__SBML_DOTOSBML_DOT__peg_._200 | -